Tyrosine, Tryptophan, and Phenylalanine Metabolism in an organism or community that the file does not name
Subsystem of SRR9275357.asm1 (Gibbons-Lab/2021_microbiome_course_data), a genome-scale metabolic model of an organism or community that the file does not name. It holds 22 reactions and 24 genes.
The model file names no subsystems; reactions are grouped by the subsystem or pathway that their identifiers have in BiGG, VMH, KEGG or MetaCyc, so a group may be only a fragment of its pathway.

- D-Erythrose 4-phosphate + H2O + Phosphoenolpyruvate → 2-Dehydro-3-deoxy-D-arabino-heptonate 7-phosphate + Phosphate in the cytosol. 3-deoxy-D-arabino-heptulosonate 7-phosphate synthetase (EC 2.5.1.54), encoded by k141_70_64 or k141_70_65.
- 2-Dehydro-3-deoxy-D-arabino-heptonate 7-phosphate → 3-Dehydroquinate + Phosphate in the cytosol. 3-dehydroquinate synthase (EC 4.2.3.4), encoded by k141_57_42.
- 3-Dehydroquinate → 3-Dehydroshikimate + H2O in the cytosol. 3-dehydroquinate dehydratase, irreversible (EC 4.2.1.10), encoded by k141_57_42 or k141_57_43 or k141_8_14.
- 3-Dehydroshikimate + H+ + NADPH ⇌ NADP+ + Shikimate in the cytosol. Shikimate dehydrogenase (EC 1.1.1.25, 1.1.1.282), encoded by k141_54_75 or k141_57_42.
- ATP + Shikimate → ADP + H+ + Shikimate 5-phosphate in the cytosol. Shikimate kinase (EC 2.7.1.71), encoded by k141_57_42.
- Phosphoenolpyruvate + Shikimate 5-phosphate ⇌ 5-O-(1-Carboxyvinyl)-3-phosphoshikimate + Phosphate in the cytosol. 3-phosphoshikimate 1-carboxyvinyltransferase (EC 2.5.1.19), encoded by k141_1_10 or k141_57_42.
- 5-O-(1-Carboxyvinyl)-3-phosphoshikimate → Chorismate + Phosphate in the cytosol. Chorismate synthase (EC 4.2.3.5), encoded by k141_57_41.
- Chorismate + L-Glutamine → Anthranilate + L-Glutamate + H+ + Pyruvate in the cytosol. Anthranilate synthase (EC 4.1.3.27), encoded by k141_29_9 or k141_53_35 or (k141_29_9 and k141_53_35) or (k141_29_9 and k141_6_6).
- Anthranilate + 5-Phospho-alpha-D-ribose 1-diphosphate → Diphosphate + N-(5-Phospho-D-ribosyl)anthranilate in the cytosol. Anthranilate phosphoribosyltransferase (EC 2.4.2.18), encoded by k141_29_9 or k141_53_35 or k141_6_6.
- N-(5-Phospho-D-ribosyl)anthranilate → 1-(2-Carboxyphenylamino)-1-deoxy-D-ribulose 5-phosphate in the cytosol. Phosphoribosylanthranilate isomerase (irreversible) (EC 5.3.1.24), encoded by k141_4_30.
- 1-(2-Carboxyphenylamino)-1-deoxy-D-ribulose 5-phosphate + H+ → C'-(3-Indolyl)-glycerol 3-phosphate + CO2 + H2O in the cytosol. Indole-3-glycerol-phosphate synthase (EC 4.1.1.48), encoded by k141_37_23 or k141_53_35.
- C'-(3-Indolyl)-glycerol 3-phosphate + L-Serine → Glyceraldehyde 3-phosphate + H2O + L-Tryptophan in the cytosol. Tryptophan synthase (indoleglycerol phosphate) (EC 4.2.1.20), encoded by k141_37_22 or k141_37_23 or (k141_37_22 and k141_37_23).
- C'-(3-Indolyl)-glycerol 3-phosphate → Glyceraldehyde 3-phosphate + Indole in the cytosol. Tryptophan synthase (indoleglycerol phosphate) (EC 4.1.2.8, 4.2.1.20), encoded by k141_37_22 or k141_37_23 or (k141_37_22 and k141_37_23).
- Indole + L-Serine → H2O + L-Tryptophan in the cytosol. Tryptophan synthase (indole) (EC 4.2.1.122, 4.2.1.20), encoded by k141_37_23 or (k141_37_22 and k141_37_23).
- 2-Oxoglutarate + L-Phenylalanine ⇌ L-Glutamate + Phenylpyruvate in the cytosol. Phenylalanine transaminase (EC 2.6.1.1, 2.6.1.5, 2.6.1.57, 2.6.1.9), encoded by k141_14_4 or k141_37_65 or k141_48_6 or k141_54_67 or k141_56_16 or k141_8_51.
- 2-Oxoglutarate + L-Tyrosine ⇌ 3-(4-Hydroxyphenyl)pyruvate + L-Glutamate in the cytosol. Tyrosine transaminase (EC 2.6.1.1, 2.6.1.5, 2.6.1.57, 2.6.1.9), encoded by k141_14_4 or k141_37_65 or k141_48_6 or k141_54_67 or k141_8_51.
- 3-(4-Hydroxyphenyl)pyruvate + L-Glutamate → 2-Oxoglutarate + L-Tyrosine in the cytosol. Tyrosine transaminase  irreversible (EC 2.6.1.1, 2.6.1.5, 2.6.1.57, 2.6.1.9), encoded by k141_56_16 or k141_8_51.
- Chorismate → Prephenate in the cytosol. Chorismate mutase (EC 5.4.99.5), encoded by k141_31_59.
- NAD+ + Prephenate → 3-(4-Hydroxyphenyl)pyruvate + CO2 + NADH in the cytosol. Prephenate dehydrogenase (EC 1.3.1.12), encoded by k141_31_59 or k141_6_45.
- H+ + Prephenate → CO2 + H2O + Phenylpyruvate in the cytosol. Prephenate dehydratase (EC 4.2.1.51, 4.2.1.91), encoded by k141_6_46.
- H+ + Indolepyruvate ⇌ CO2 + Indole 3 acetaldehyde in the cytosol. Indole 3 pyruvate decarboxylase (EC 4.1.1.43, 4.1.1.74), no gene assigned.
- H2O + Indole 3 acetaldehyde + NADP+ → 2 H+ + Indole 3 acetate + NADPH in the cytosol. Aldehyde dehydrogenase  indole 3 acetaldehyde  NADP (EC 1.2.1.5), encoded by k141_16_41.

Genes: k141_16_41, k141_29_9, k141_53_35, k141_6_6, k141_31_59, k141_57_41, k141_70_64, k141_70_65, k141_57_42, k141_57_43, k141_8_14, k141_37_23, k141_14_4, k141_37_65, k141_48_6, k141_54_67, k141_56_16, k141_8_51, k141_6_45, k141_6_46, k141_4_30, k141_1_10, k141_54_75, k141_37_22